Exchange/demand reaction in Bacteroides dorei CL03T12C01
Subsystem of AGORA2 Bacteroides dorei CL03T12C01, a genome-scale metabolic model of Bacteroides dorei CL03T12C01, version 2.01. It holds 445 reactions and 113 genes.

1. Demand for ATP, Cytosolic
   ATP + H2O => ADP + H+ + phosphate  (cytosol)
   MetaNetX MNXR892

2. DNA replication
   => DNA replication  (cytosol)
   Genes: ABI39_RS11320 and (WP_008653482.1 or WP_007842328.1 or ABI39_RS02430 or ABI39_RS18985 or ABI39_RS08850 or WP_007855988.1 or WP_063674235.1 or dnaG [WP_007833144.1] or ABI39_RS07280 or WP_007855073.1 or ABI39_RS12330 or ABI39_RS07185) and unknown genes and ABI39_RS09235 and ABI39_RS07730 and ABI39_RS14515 and (WP_007851815.1 or ABI39_RS04700 or WP_007854957.1 or WP_002561001.1) and unknown genes and ABI39_RS05290 and (WP_007851598.1 or ABI39_RS17200) and unknown genes and ABI39_RS17240 and (GKD17_RS15530 [WP_007832113.1] or ABI39_RS21105) and unknown gene and ABI39_RS00005 and ABI39_RS17265 and ABI39_RS09535 and ABI39_RS04395 and ABI39_RS17735 and ABI39_RS01125

3. Protein biosynthesis
   => Protein biosynthesis  (cytosol)
   Genes: ABI39_RS17115 and ABI39_RS00790 and ABI39_RS00060 and unknown gene and ABI39_RS17110 and unknown gene and ABI39_RS11255 and ABI39_RS03605 and ABI39_RS03690 and ABI39_RS21140 and ABI39_RS18290 and ABI39_RS03650 and ABI39_RS17635 and ABI39_RS16680 and (WP_007839846.1 or ABI39_RS00245) and ABI39_RS03700 and ABI39_RS03635 and ABI39_RS03595 and ABI39_RS20925 and ABI39_RS20915 and ABI39_RS06900 and ABI39_RS03725 and ABI39_RS20910 and ABI39_RS03660 and ABI39_RS08045 and ABI39_RS02765 and ABI39_RS03695 and unknown gene and ABI39_RS03670 and ABI39_RS03720 and ABI39_RS03770 and unknown gene and ABI39_RS14110 and unknown gene and ABI39_RS18275 and ABI39_RS03705 and ABI39_RS12825 and ABI39_RS01960 and ABI39_RS03610 and ABI39_RS07750 and ABI39_RS03745 and ABI39_RS03780 and unknown genes and ABI39_RS18270 and ABI39_RS03665 and ABI39_RS03730 and ABI39_RS08070 and unknown gene and ABI39_RS08065 and ABI39_RS03640 and ABI39_RS03750 and ABI39_RS03840 and ABI39_RS03645 and ABI39_RS06555 and ABI39_RS15395 and ABI39_RS02215 and ABI39_RS03675 and ABI39_RS03680 and unknown gene and ABI39_RS05735 and ABI39_RS08075 and ABI39_RS00065 and ABI39_RS00070 and ABI39_RS03735 and ABI39_RS09695 and ABI39_RS06145 and ABI39_RS03615 and ABI39_RS03685 and ABI39_RS08260 and ABI39_RS03655 and ABI39_RS04390 and ABI39_RS03710 and ABI39_RS05520 and unknown gene and ABI39_RS03775 and ABI39_RS03715

4. RNA transcription
   => RNA transcription  (cytosol)
   Genes: (ABI39_RS13985 or GKD17_RS08185 [WP_005843258.1]) and ABI39_RS03765 and ABI39_RS04605 and ABI39_RS03760 and (ABI39_RS08190 or WP_007851143.1) and unknown genes and (rnpA [WP_007834276.1] or ABI39_RS05535) and ABI39_RS17245 and (ABI39_RS06330 or WP_007854714.1) and ABI39_RS03600 and unknown gene

Boundary reactions, cytosol, leaves the system: 4-Hydroxy-benzyl alcohol; 5-deoxyribose; S-Adenosyl-4-methylthio-2-oxobutanoate; Biotin; 5-Deoxyadenosine; [ThiS protein].

Boundary reactions, cytosol, both ways: 4,5-dihydroxy-2,3-pentanedione; Produced biomass; Peptidoglycan polymer (n-1 subunits); Sulfur; Thiocarboxy-[ThiS protein].

Boundary reactions, extracellular space, both ways: 1,2-Diacyl-sn-glycerol (dioctadecanoyl, n-C18:0); (S)-propane-1,2-diol; 1-hydroxy S-ibuprofen; 1-hydroxy S-ibuprofen-glucuronide; 1-OH-midazolam-glucuronide; 1-OH-midazolam; 2-hydroxy-atorvastatin-acid / ortho-hydroxy-atorvastatin acid; 2-hydroxy-atorvastatin-acyl-glucuronide; 2-hydroxy-atorvastatin-lactone / ortho-hydroxy-atorvastatin lactone; 2-hydroxy-atorvastatin-lactone-glucuronide; 2-hydroxy-S-ibuprofen; 2-hydroxy S-ibuprofen-glucuronide; 2-Hydroxycarbamazepine; 2-Hydroxy Carbamazepine Glucuronide; 2-Hydroxymetronidazole; 2-Hydroxymetronidazole Glucuronide; 3-hydroxy S-ibuprofen; 3-hydroxy S-ibuprofen-glucuronide; 3-methoxy-acetaminophen; 3-Hydroxycarbamazepine; 3-Hydroxy Carbamazepine Glucuronide; 3-Hydroxydesloratadine; 3-Hydroxydesloratadine Glucuronide; 3-Hydroxy N-Desethylamiodarone (3-Hydroxy_MDEA) (M8); 3-Hydroxy N-Desethylamiodarone Glucuronide (3-Hydroxy_MDEA_Glc) (M15); 3-Hydroxymorphinan; 3-Hydroxymorphinan O-Glucuronide; 4-Aminobutanoate; 4-Dehydroxytempol; 4-Dehydroxytempol 1-O-Glucuronide; 4-OH-midazolam-glucuronide; 4-Hydroxydiclofenac; 4-Hydroxydiclofenac Glucuronide; 4-Hydroxybenzyl Ketoprofen; 4-Hydroxybenzyl Ketoprofen Glucuronide; 4-Hydroxy Levamisole (M1); 4-Hydroxy Levamisole Glucuronide; 4-Hydroxymethamphetamine; 4-Hydroxymethamphetamine Glucuronide; 4-Hydroxypropanolol; 4-Hydroxypropranolol Glucuronide; 4-Hydroxytriazolam; 4-Hydroxy Triazolam Glucuronide; 4-Hydroxyvoriconazole; 4-Hydroxyvoriconazole Glucuronide; 4-OH-midazolam; 5-Hydroxy-Sulfapyridine; 5-Hydroxy-Sulfapyridine-O-Glucuronide; 5-hydroxy-fluvastatin; 5-hydroxy-fluvastatin-glucuronide; 6-beta-OH-gliclazide; 6-beta-OH-gliclazide-glucuronide; 6-hydroxy-fluvastatin; 6-hydroxy-fluvastatin-glucuronide; 7-Aminoclonazepam; 7-beta-OH-gliclazide; 7-beta-OH-gliclazide-glucuronide; 7-hydroxy-Efavirenz; 7-hydroxy-Efavirenz Glucuronide; 8,14-Dihydroxyefavirenz; 8,14-Dihydroxyefavirenz Glucuronide; 8-hydroxy-Efavirenz; 8-hydroxy-Efavirenz Glucuronide; chenodeoxycholate; N-Hydroxylated Phenacetin; N-Hydroxylated Phenacetin Glucuronide; R-6-Hydroxywarfarin; R-6-Hydroxywarfarin Glucuronate; R-7-Hydroxywarfarin; R-7-Hydroxy Warfarin Glucuronate; R-8-Hydroxywarfarin; R-8-Hydroxywarfarin Glucuronate; S-4-Hydroxywarfarin; S-4-Hydroxywarfarin Glucuronate; S-6-Hydroxywarfarin; S-6-Hydroxywarfarin Glucuronate; Acetate; Acetyl 4-Aminobenzoylglycine; Acetyl 4-Aminobenzoylglycine Glucuronide; acetaminophen/ paracetamol; Acetaminophen Glucuronide; Acetaminophen glucuronide; Adenosylcobalamin; 4-Hydroxyalprazolam; 4-Hydroxyalprazolam Glucuronide; Alpha-Hydroxyalprazolam; Alpha-Hydroxyalprazolam Glucuronide; Desmethylalfentanil (AM14); Desmethylalfentanil Glucuronide (AM14 Glucuronide); AM1c (cyclosporine); AM1c-glucuronide (cyclosporine); N-(4-Hydroxyphenyl)Propanamide (AM5); N-(4-Hydroxyphenyl)Propanamide Glucuronide (AM5 Glucuronide); Desmethylnoralfentanil (AM6); Desmethylnoralfentanil Glucuronide (AM6 Glucuronide); Amiodarone; Carboxylamiodarone (M12); Carboxylamiodarone Glucuronide (M19); Amiodarone Glucuronide (M16); 4-Aminobenzoylglycine; 4-Aminobenzoylglycine Glucuronide; Oxidation Product Of M3 M6; Amantadine M6 Glucuronide; 7-Amino Nitrozepam; L-arabinose; Arabinotriose; Arsenobetaine; atorvastatin-acid; atorvastatin-acyl-glucuronide / G2; atorvastatin-ether-glucuronide -G1; atorvastatin-lactone; atorvastatin-lactone-ether-glucuronide / G3; (Bis-(P-Hydroxyphenyl)-Pyridyl-2-Methane; Bis-(P-Hydroxy-Phenyl)-Pyridyl-2-Methane Glucuronide; BILR 355; BILR M10; BILR M12; BILR M14; BILR M15; BILR M16; BILR M7; Brivudine; Bosentan; Bosentan Glucuronide; (E)-5-(2-Bromovinyl)Uracil; benzoate; Benzoic Acid Glucuronide; Benzamide; calcium(2+); S-carboxy ibuprofen; S-carboxy ibuprofen glucuronide; Cob(I)alamin; Cob(II)alamin; Carbamazepine; Carbamazepine Glucuronide; Cadmium; CD6168; CD6168 Glucuronide; Chloramphenicol; Chloramphenicol 3-Glucuronide; Cholate; Chloride; Celecoxib; Carboxycelecoxib; Carboxycelecoxib Glucuronide; Celecoxib Glucuronide; Clopidogrel Carboxylic Acid; Clopidogrel Acyl-Beta-D-Glucuronide; Carbon dioxide; Co2+.

Boundary reactions, extracellular space, both ways: chromate; cerivastatin-M1; cerivastatin-M23; crotonobetaine; Cu2+; cerivastatin-M1-glucuronide; cerivastatin-M23-glucuronide; Clonazepam; Deaminated Amiodarone (M5); Deaminated Amiodarone Glucuronide (M14); Diclofenac; Diclofenac Acyl Glucuronide; deoxycholic acid; Di-N-Desethylamiodarone (DDEA); Di-N-Desethylamiodarone Glucuronide Conjugate (DDEA_Glc); Desmethylastemizole; Desmethylastemozole Glucuronide; Gemcitabine; 2,2-Difluorodeoxyuridine; glycochenodeoxycholate; Digoxin; Digoxin 16-Glucuronide; Deleobuvir; Deleobuvir Glucuronide; 5-O-Desmethyl Donepezil; 6-O-Desmethyldonepezil; Donepezil Metabolite M11; Donepezil Metabolite M12; Donepezil Metabolite M13; Donepezil Metabolite M14; Donepezil Metabolite M9; Etravarine Dihydroxylated (M4, M5, M6); Etravarine Dihydroxylated Glucuronide; Dihydroxyvoriconazole; Dihydroxyvoriconazole Glucuronide; Dextrorphan; Dextrorphan O-Glucuronide; Efavirenz; Efavirenz Glucuronide; Eltrombopag; Eltrombopag Glucuronide (M2); Eltrombopag M3 (Glucuronide Conjugate); Eltrombopag M4 (Glucuronide Conjugate); Estradiol c; 17beta-estradiol 3-glucosiduronic acid; Estriol c; 16-Glucuronide-estriol; Estrone cytosol; estrone 3-glucosiduronic acid; Ezetimibe; Ezetimibe Glucuronide; Fe2+; Fe3+; Formate; D-Fructose; Fumarate; fluvastatin; fluvstatin-glucuronide; des-isopropyl-dihydro-fluvastatin-tetranor; des-isopropyl-dihydro-fluvastatin-tetranor-glucuronide; D-Galactose; galactitol; D-Galacturonate; gamma-butyrobetaine; glycocholate; glucuronide-conjugate of 3-methoxy-acetaminophen; D-glucose; D-glucuronate; Galantamine; Galantamine Glucuronide; L-glutamate; Glycine; glycine betaine; Gemfibrozil; Gemfibrozil 1-O-Beta-Glucuronide; Gemfibrozil M1 (4-Ring Hydroxylated Metabolite); Gemfibrozil M2 (Benzyl Alcohol Metabolite); Gemfibrozil M3 (Benzoic Acid Metabolite); M3 Glucuronide; M2 Glucuronide; M1 Glucuronide; glucuronide-thiomethyl-acetaminophen conjugate; Oxidized glutathione; proton; Hydrogen; Water; Hydrogen sulfide; Hg2+; Hesperetin; Hesperetin 3,7-Diglucuronide; Hesperetin 3-O-Glucuronide (Aglycone Of Hesperidin); Hesperetin 3-O-Sulfate; Hesperetin 3-O-Glucuronide 7-Sulfate; Hesperetin 7-O-Glucuronide (Aglycone Of Hesperidin); Hesperetin 7-O-Sulfate; Hesperetin 7-O-Glucuronide 3-Sulfate; ibuprofen-S; ibuprofen acyl glucuronide; Indomethacin; Indomethacin Glucuronide; Indinavir; Indanyl Glucuronide M1; Isobutyrate, 2-Methylpropanoate; Isocaproate; Isosorbide 5-Mononitrate; Isosorbide 5-Mononitrate 2-Beta-D-Glucuronide; Isovalerate, 3-Methylbutanoate; potassium; Ketoprofen (2-(3-Benzoylphenyl)Propionic Acid); Ketoprofen Glucuronide; D-lactate; L-lactate; Lactulose; Lactose; L-leucine; Losartan-E3174/ losartan-M6; Losartan; Losartan-N1-glucuronide; Losartan-M4 (glucuronide derivative); Losartan-N2-glucuronide / Losartan-M7; Maltose; D-Mannose; mannotriose (beta-1,4); Midazolam; Midazolam Glucuronide; Midazolam-Glucuronide; methanol; D-Methionine; L-methionine; L-methionine-R-sulfoxide; L-Methionine Sulfoxide; magnesium; Misonidazole; Misonidazole Glucuronide; Mn2+; Menaquinone 8; Morphine; Morphine 3-Glucuronide; Morphine 6-Glucuronide; Metronidazole; Metronidazole Beta-D-Glucuronide; Sodium; Nitrosochloramphenicol; Ammonium; Nisoldipine (M5); Nisoldipine (M5) Glucuronide; Norverapamil; Norverapamil Glucuronide; Nitrazepam, Benzalin, Neozepam; O2.

Boundary reactions, extracellular space, both ways: O-Desmethylepigalantamine; O-Desmethylepigalantamine Glucuronide; O-Desmethylgalantamine; O-Desmethylgalantamine Glucuronide; Etravarine Monohydroxylated (M1, M2, M3); Etravarine Monohydroxylated Glucuronide (M7); P-Hydroxyphenobarbital; Phenobarbital O-Glucuronide; Lead; p-Cresol; Protoheme; p-hydroxyphenylpropionic acid; 3-(3-Hydroxyphenyl)Propionate Glucuronide; Phenacetin Glucuronide; hydrogenphosphate; Pimelate; Propionate; Diphosphate; L-proline; Probenecid; Probenecid Acyl Beta-D-Glucuronide; Prontosil; Prontosil Glucuronide; Propranolol; Propranolol Glucuronide; Paroxetine Mi; Paroxetine Mii; Paroxetine Mii Glucuronide; Paroxetine Mi Glucuronide; Putrescine; pitavastatin; pitavastatin-glucuronide; pravastatin; pravastatin glucuronide; R406; Lactam N-Glucuronide Of R406; R529; Glucuronide R529; R788 (Fostamatinib); Raffinose; Regorafenib; regorafenib-N-ß-glucuronide; Repaglinide; Repaglinide Acyl-Beta-D-Glucuronide; L-Rhamnose; SKF 104557 (N-Despropyl Ropinirole); SKF 104557 Carbamyl Glucuronide; SKF 96990; SKF 96990 Glucuronide; Hydroxy Ropinirole; SKF 89124 Glucuronide; rosuvastatin; rosuvastatin-glucuronide; Sb-611855 (Intermediate Of M3); Sb_Y (Intermediate Of M4); SCH 488128; SCH 57871; SCH 57871 Glucuronide; L-serine; Nw 1689 (N-Dealkylated Safinamide); Nw 1689 Acyl Glucuronide; Sulfathiazole; Sulfathiazole Glucuronide; Siroheme; simvastatin-acyl-glucuronide; 2-Sulfamoylacetylphenol; 2-Sulfamoylacetylphenol Glucuronide; simvastatin dihydroxy acid form; SN-38; SN38 glucuronide; sulfate; Spermidine; Sulfinpyrazone; Sulfinpyrazone Glucuronide; Sulfinpyrazone Sulfone; Sulfinpyrazone Sulfone Glucuronide; Sorivudine; Sitagliptin; Sitagliptin M3 (Ether Glucuronide Conjugate Of A Hydroxylated Derivative); Sitagliptin M4 (N-Carbomyl Glucuronide Conjugate); Stachyose; Succinate; Sucrose; N-(2-Methyl-3-Chlorophenyl)-Anthranilic Acid; Taurine; taurocholate; taurochenodeoxycholate; Taurodeoxycholic acid; Troglitazone; Troglitazone Glucuronide; thiomethyl-sulphoxide-conjugate-acetaminophen; Tolfenamic Acid; Tolfenamic Acid 1A; Tolfenamic Acid 1B; Tolfenamic Acid 1X; Tolfenamic Acid 2; Tolfenamic Acid 2A; Tolfenamic Acid 3; Tolfenamic Acid 4; N-(2-Hydroxymethyl-3-Chlorophenyl)-Anthranilic Acid; N-(2-Hydroxymethyl-3-Chloro-4-Hydroxyphenyl)-Anthranilic Acid; N-(2-Formyl-3-Chlorophenyl) Anthranilic Acid; N-(2-Methyl-3- Chloro-4-Hydroxyphenyl)-Anthranilic Acid; Tolfenamic Acid M4A; N-(2-Methyl-3-Chloro-5-Hydroxyphenyl)-Anthranilic Acid; Tolfenamic Acid M5A; Tolfenamic Acid M5B; N-(2-Carboxy-3-Chlorophenyl)-Anthranilic Acid; N-(2-Methyl-3-Chloro-4-Metoxyphenyl)-Anthranilic Acid; Telmisartan; Telmisartan Glucuronide; thiomethyl-conjugate-acetaminophen; Tolcapone; Tolcapone N-Acetyl Amino Metabolite; Tolcapone N-Acetyl Amino Glucuronide; Tolcapone Amine Derivative; Tolcapone Amine Glucuronide; Tolcapone 3-Beta-D-Glucuronide; Tempol 1-O-Glucuronide And 4-O-Glucoside; Tempol 4-O-Glucoside; Tempol 4-O-Glucuronide; Tempol Hydroxylamine; thiomethyl-sulphoxide-acetaminophen-glucuronide; thiosulfate(2-); Urea; L-valine; Xanthine; xanthosine; aldehydo-D-xylose; Zinc.